filtered-Reactions.tbl (DriesClose/Validation-PaRMMoSaHN): formaldehyde assimilation II (assimilatory RuMP Cycle)
Organism: an organism or community that the file does not name
30 reactions and 7 genes.

1. D-Fructose 1-phosphate D-glyceraldehyde-3-phosphate-lyase (rxn01870_c0), EC 4.1.2.13, 4.1.2.7
   D-fructose-1-phosphate ⇌ Glycerone-phosphate + D-Glyceraldehyde  (cytosol)
   Genes: BCPNCO_04390 or BCPNCO_19440

2. D-fructose-1,6-bisphosphate D-glyceraldehyde-3-phosphate-lyase (glycerone-phosphate-forming) (rxn00786_c0), EC 4.1.2.13, 4.1.2.7
   D-fructose-1,6-bisphosphate ⇌ Glycerone-phosphate + Glyceraldehyde3-phosphate  (cytosol)
   Genes: BCPNCO_04390 or BCPNCO_19440

3. Sedoheptulose 1,7-bisphosphate D-glyceraldehyde-3-phosphate-lyase (rxn01334_c0), EC 4.1.2.13, 4.1.2.7
   Sedoheptulose 1,7-bisphosphate ⇌ Glycerone-phosphate + D-Erythrose4-phosphate  (cytosol)
   Genes: BCPNCO_04390 or BCPNCO_19440

4. beta-D-fructose-1,6-bisphosphate D-glyceraldehyde-3-phosphate-lyase (glycerone-phosphate-forming) (rxn15116_c0), EC 4.1.2.13, 4.1.2.7
   1,6-di-O-phosphonato-beta-D-fructofuranose ⇌ Glycerone-phosphate + Glyceraldehyde3-phosphate  (cytosol)
   Genes: BCPNCO_04390 or BCPNCO_19440

5. D-Fructose 6-phosphate:D-glyceraldehyde-3-phosphate glycolaldehyde transferase (rxn00785_c0), EC 2.2.1.1
   D-fructose-6-phosphate + Glyceraldehyde3-phosphate ⇌ D-Xylulose5-phosphate + D-Erythrose4-phosphate  (cytosol)
   Genes: BCPNCO_04985 or BCPNCO_07055

6. Sedoheptulose-7-phosphate:D-glyceraldehyde-3-phosphate glycolaldehyde transferase (rxn01200_c0), EC 2.2.1.1
   Glyceraldehyde3-phosphate + Sedoheptulose7-phosphate ⇌ ribose-5-phosphate + D-Xylulose5-phosphate  (cytosol)
   Genes: BCPNCO_04985 or BCPNCO_07055

7. sedoheptulose-7-phosphate:D-glyceraldehyde-3-phosphate glycolaldehydetransferase (rxn04443_c0), EC 2.2.1.1
   ribose-5-phosphate + Aminofructose 6-phosphate ⇌ Sedoheptulose7-phosphate + Iminoerythrose 4-phosphate  (cytosol)
   Genes: BCPNCO_04985 or BCPNCO_07055

8. sedoheptulose-7-phosphate:D-glyceraldehyde-3-phosphate glyceronetransferase (rxn01333_c0), EC 2.2.1.2
   Glyceraldehyde3-phosphate + Sedoheptulose7-phosphate ⇌ D-fructose-6-phosphate + D-Erythrose4-phosphate  (cytosol)
   Genes: BCPNCO_07050

9. ATP:D-fructose-6-phosphate 1-phosphotransferase (rxn00545_c0), EC 2.7.1.11
   ATP + D-fructose-6-phosphate → H+ + ADP + D-fructose-1,6-bisphosphate  (cytosol)
   Genes: BCPNCO_02825

10. CTP:D-fructose-6-phosphate 1-phosphotransferase (rxn00554_c0), EC 2.7.1.11
   CTP + D-fructose-6-phosphate → H+ + CDP + D-fructose-1,6-bisphosphate  (cytosol)
   Genes: BCPNCO_02825

11. UTP:D-fructose-6-phosphate 1-phosphotransferase (rxn00556_c0), EC 2.7.1.11
   UTP + D-fructose-6-phosphate → H+ + UDP + D-fructose-1,6-bisphosphate  (cytosol)
   Genes: BCPNCO_02825

12. ITP:D-fructose-6-phosphate 1-phosphotransferase (rxn00557_c0), EC 2.7.1.11
   ITP + D-fructose-6-phosphate → H+ + IDP + D-fructose-1,6-bisphosphate  (cytosol)
   Genes: BCPNCO_02825

13. beta-D-Fructose 6-phosphate:D-glyceraldehyde-3-phosphate glycolaldehyde transferase (rxn15271_c0), EC 2.2.1.1
   Glyceraldehyde3-phosphate + 6-O-phosphonato-beta-D-fructofuranose ⇌ D-Xylulose5-phosphate + D-Erythrose4-phosphate  (cytosol)
   Genes: BCPNCO_04985 or BCPNCO_07055

14. D-xylulose-5-phosphate:thiamin diphosphate glycolaldehydetransferase (rxn04676_c0), EC 2.2.1.1
   TPP + D-Xylulose5-phosphate ⇌ Glyceraldehyde3-phosphate + 2-(1,2-Dihydroxyethyl)-TPP  (cytosol)
   Genes: BCPNCO_04985 or BCPNCO_07055

15. Sedoheptulose-7-phosphate:D-glyceraldehyde-3-phosphate glycolaldehyde transferase (rxn15228_c0), EC 2.2.1.1
   Glyceraldehyde3-phosphate + Sedoheptulose7-phosphate ⇌ D-Xylulose5-phosphate + alpha-D-Ribose 5-phosphate  (cytosol)
   Genes: BCPNCO_04985 or BCPNCO_07055

16. sedoheptulose-7-phosphate:D-glyceraldehyde-3-phosphate glycolaldehydetransferase (rxn15630_c0), EC 2.2.1.1
   Aminofructose 6-phosphate + alpha-D-Ribose 5-phosphate ⇌ Sedoheptulose7-phosphate + Iminoerythrose 4-phosphate  (cytosol)
   Genes: BCPNCO_04985 or BCPNCO_07055

17. ATP:Sedoheptulose 7-phosphate 1-phosphotransferase (rxn01343_c0), EC 2.7.1.11
   ATP + Sedoheptulose7-phosphate → H+ + ADP + Sedoheptulose 1,7-bisphosphate  (cytosol)
   Genes: BCPNCO_02825

18. CTP:Sedoheptulose 7-phosphate 1-phosphotransferase (rxn01346_c0), EC 2.7.1.11
   CTP + Sedoheptulose7-phosphate → H+ + CDP + Sedoheptulose 1,7-bisphosphate  (cytosol)
   Genes: BCPNCO_02825

19. UTP:Sedoheptulose 7-phosphate 1-phosphotransferase (rxn01347_c0), EC 2.7.1.11
   UTP + Sedoheptulose7-phosphate → H+ + UDP + Sedoheptulose 1,7-bisphosphate  (cytosol)
   Genes: BCPNCO_02825

20. ITP:Sedoheptulose 7-phosphate 1-phosphotransferase (rxn01348_c0), EC 2.7.1.11
   ITP + Sedoheptulose7-phosphate → H+ + IDP + Sedoheptulose 1,7-bisphosphate  (cytosol)
   Genes: BCPNCO_02825

21. D-Sedoheptulose-7-phosphate:thiamin diphosphate glycolaldehydetransferase (rxn04678_c0), EC 2.2.1.1
   TPP + Sedoheptulose7-phosphate ⇌ ribose-5-phosphate + 2-(1,2-Dihydroxyethyl)-TPP  (cytosol)
   Genes: BCPNCO_04985 or BCPNCO_07055

22. D-Sedoheptulose-7-phosphate:thiamin diphosphate glycolaldehydetransferase (rxn15640_c0), EC 2.2.1.1
   TPP + Sedoheptulose7-phosphate ⇌ 2-(1,2-Dihydroxyethyl)-TPP + alpha-D-Ribose 5-phosphate  (cytosol)
   Genes: BCPNCO_04985 or BCPNCO_07055

23. ATP:D-tagatose-6-phosphate 1-phosphotransferase (rxn02314_c0), EC 2.7.1.11
   ATP + D-Tagatose 6-phosphate → H+ + ADP + D-Tagatose 1,6-biphosphate  (cytosol)
   Genes: BCPNCO_02825 or BCPNCO_15085

24. CTP:D-Tagatose 6-phosphate 1-phosphotransferase (rxn02315_c0), EC 2.7.1.11
   CTP + D-Tagatose 6-phosphate → H+ + CDP + D-Tagatose 1,6-biphosphate  (cytosol)
   Genes: BCPNCO_02825

25. UTP:D-Tagatose 6-phosphate 1-phosphotransferase (rxn02316_c0), EC 2.7.1.11
   UTP + D-Tagatose 6-phosphate → H+ + UDP + D-Tagatose 1,6-biphosphate  (cytosol)
   Genes: BCPNCO_02825

26. ITP:D-Tagatose 6-phosphate 1-phosphotransferase (rxn02317_c0), EC 2.7.1.11
   ITP + D-Tagatose 6-phosphate → H+ + IDP + D-Tagatose 1,6-biphosphate  (cytosol)
   Genes: BCPNCO_02825

27. CTP:D-fructose-6-phosphate 1-phosphotransferase (rxn15063_c0), EC 2.7.1.11
   CTP + 6-O-phosphonato-beta-D-fructofuranose → H+ + CDP + 1,6-di-O-phosphonato-beta-D-fructofuranose  (cytosol)
   Genes: BCPNCO_02825

28. UTP:D-fructose-6-phosphate 1-phosphotransferase (rxn15065_c0), EC 2.7.1.11
   UTP + 6-O-phosphonato-beta-D-fructofuranose → H+ + UDP + 1,6-di-O-phosphonato-beta-D-fructofuranose  (cytosol)
   Genes: BCPNCO_02825

29. ITP:D-fructose-6-phosphate 1-phosphotransferase (rxn15066_c0), EC 2.7.1.11
   ITP + 6-O-phosphonato-beta-D-fructofuranose → H+ + IDP + 1,6-di-O-phosphonato-beta-D-fructofuranose  (cytosol)
   Genes: BCPNCO_02825

30. ATP:D-fructose-6-phosphate 1-phosphotransferase (rxn15493_c0), EC 2.7.1.11
   ATP + 6-O-phosphonato-beta-D-fructofuranose → H+ + ADP + 1,6-di-O-phosphonato-beta-D-fructofuranose  (cytosol)
   Genes: BCPNCO_02825